A KEGG organism pathway
Organism: Lactiplantibacillus plantarum WCFS1 (Prokaryotes > Bacteria > Bacilli > Lactiplantibacillus)
The steps and any description are KEGG's general ones. This genome's genes are matched to them by orthology.

Reactions:
* Pyruvate => (S)-2-Acetolactate. (S)-2-Acetolactate + CO2 <=> 2 Pyruvate (R00226, EC 2.2.1.6). Catalysed by acetolactate synthase I/II/III large subunit: als (lp_1005).
* 3-Methyl-2-oxobutanoic acid => L-Valine. L-Valine + 2-Oxoglutarate <=> 3-Methyl-2-oxobutanoic acid + L-Glutamate (R01214, EC 2.6.1.42). Catalysed by branched-chain amino acid aminotransferase: bcaT (lp_2390).
* 2-Oxobutanoate => (S)-2-Aceto-2-hydroxybutanoate. Pyruvate + 2-Oxobutanoate <=> (S)-2-Aceto-2-hydroxybutanoate + CO2 (R08648, EC 2.2.1.6). Catalysed by acetolactate synthase I/II/III large subunit: als.
* (S)-3-Methyl-2-oxopentanoic acid => L-Isoleucine. L-Isoleucine + 2-Oxoglutarate <=> (S)-3-Methyl-2-oxopentanoic acid + L-Glutamate (R02199, EC 2.6.1.42). Catalysed by branched-chain amino acid aminotransferase: bcaT.
* L-Leucine <=> 4-Methyl-2-oxopentanoate. L-Leucine + 2-Oxoglutarate <=> 4-Methyl-2-oxopentanoate + L-Glutamate (R01090, EC 2.6.1.42). Catalysed by branched-chain amino acid aminotransferase: bcaT.

This pathway is Valine, leucine and isoleucine biosynthesis - Lactiplantibacillus plantarum WCFS1.
KEGG pathway lpl00290
Class: Metabolism > Amino acid metabolism
